Citric Acid Cycle in an organism or community that the file does not name
Subsystem of ModelinRefCondition_adn (SystemsBioinformatics/cbmpy), a genome-scale metabolic model of an organism or community that the file does not name. It holds 7 reactions.
The model file names no subsystems; reactions are grouped by the subsystem or pathway that their identifiers have in BiGG, VMH, KEGG or MetaCyc, so a group may be only a fragment of its pathway.

1. isocitrate dehydrogenase (NADP)
   NADP+ + Isocitrate → CO2 + NADPH + 2-Oxoglutarate  (cytosol)

2. 2 oxoglutarate decarboxylase, EC 4.1.1.71
   2-Oxoglutarate + H+ → CO2 + Succinic semialdehyde  (cytosol)

3. Succinate dehydrogenase, EC 1.3.5.1
   Succinate [cytosol] + FAD [cytosol] ⇌ FADH2 [extracellular space] + Fumarate [cytosol]

4. fumarase, EC 4.2.1.2
   H2O + Fumarate ⇌ L-Malate  (cytosol)

5. malate dehydrogenase, EC 1.1.1.299, 1.1.1.37
   NAD+ + L-Malate ⇌ H+ + NADH + Oxaloacetate  (cytosol)

6. citrate synthase, EC 2.3.3.1, 2.3.3.16, 2.3.3.3
   H2O + Acetyl-CoA + Oxaloacetate → H+ + CoA + Citrate  (cytosol)

7. succinyl-CoA synthetase (ADP-forming), EC 6.2.1.5
   ATP + CoA + Succinate ⇌ ADP + Phosphate + Succinyl-CoA  (cytosol)